Terpenoid in an organism or community that the file does not name
Subsystem of Generated by getModelFromHomology using iTO977 and KEGG (ModelSEED/ModelSEEDDatabase), a genome-scale metabolic model of an organism or community that the file does not name. It holds 3 reactions.

reaction | equation | compartment | EC | gene rule | PMID
cisprenyl tranferase | 13 isopentenyl diphosphate + 2-trans,6-trans-farnesyl diphosphate <=> 13 diphosphate + polyprenyl diphosphate | cytoplasm | 2.5.1.87 | - | -
isoprenoid phosphatase | polyprenyl diphosphate <=> diphosphate + polyprenyl | cytoplasm | - | - | -
polyprenol reductase | polyprenyl[c]+ NADPH <=> NADP(+) + dolichol | cytoplasm | - | - | -